2585117.3 (emmamglass/ProbioticsAndWomensHealth): Glycerolipid metabolism
Organism: Alistipes onderdonkii subsp. vulgaris
6 reactions and 11 genes.
The model file names no subsystems; reactions are grouped by the subsystem or pathway that their identifiers have in BiGG, VMH, KEGG or MetaCyc, so a group may be only a fragment of its pathway.
Gene identifiers with a prefix, such as pswu:SY83_20815, appear to be sequence matches in KEGG and can belong to other species.

reaction | equation | compartment | EC | gene rule | PMID
Phosphatidylglycerol:Membrane-Derived-Oligosaccharide-D-Glucose Glycerophosphotransferase | Diglucosyl-diacylglycerol + Phosphatidylglycerol <-> Glycerophosphoglycoglycerolipid + 1,2-Diacyl-sn-glycerol | cytosol | 2.7.8.20 | pswu:SY83_20815 or fgl:EM308_09580 or paeh:H70357_33285 | -
UDPglucose:1,2-diacylglycerol 3-D-glucosyltransferase | 1,2-Diacyl-sn-glycerol + UDP-glucose <-> Glcbeta1->3acyl2Gro + UDP | cytosol | 2.4.1.157, 2.4.1.336 | ccur:IAR63_06355 or sli:Slin_3861 | -
ATP:1,2-diacylglycerol 3-phosphotransferase | ATP + 1,2-Diacyl-sn-glycerol <-> 1,2-diacyl-sn-glycerol 3-phosphate + ADP + H+ | cytosol | 2.7.1.107 | ten:LPB136_10745 or aok:A3BBH6_15180 | -
Digalactosyl-diacylglycerol galactohydrolase | 2,3-Di-O-acyl-1-O-(6-O-alpha-D-galactosyl-beta-D-galactosyl)-D- glycerol + H2O <-> MGDG + alpha-D-Galactose | cytosol | 3.2.1.22 | aok:A3BBH6_11460 or aok:A3BBH6_28710 | -
D-Glyceraldehyde:Nad+ Oxidoreductase | H2O + NAD + D-Glyceraldehyde -> NADH + 2 H+ + Glycerate | cytosol | 1.2.1.3 | sld:T261_0279 | -
ATP:glycerol 3-phosphotransferase | ATP + Glycerol <-> ADP + H+ + Glycerol-3-phosphate | cytosol | 2.7.1.30 | aok:A3BBH6_28130 | -